A KEGG organism pathway
Organism: Halorhabdus sp. CBA1104 (Prokaryotes > Archaea > Methanobacteriota > Halorhabdus)
The steps and any description are KEGG's general ones. This genome's genes are matched to them by orthology.

[Reaction sequence 1 (genes listed for only part of it)]
1) 3-Methyl-2-oxobutanoic acid => 2-Dehydropantoate. 5,10-Methylenetetrahydrofolate + 3-Methyl-2-oxobutanoic acid + H2O <=> Tetrahydrofolate + 2-Dehydropantoate (R01226, EC 2.1.2.11). Catalysed by 3-methyl-2-oxobutanoate hydroxymethyltransferase: panB (Hrd1104_10315).
2) 2-Dehydropantoate <=> (R)-Pantoate. (R)-Pantoate + NADP+ <=> 2-Dehydropantoate + NADPH + H+ (R02472, EC 1.1.1.169). Catalysed by 2-dehydropantoate 2-reductase: Hrd1104_08430.
3) (R)-Pantoate => (R)-4-Phosphopantoate. ATP + (R)-Pantoate <=> ADP + (R)-4-Phosphopantoate (R09378, EC 2.7.1.169). Catalysed by pantoate kinase: Hrd1104_02060.
4) (R)-4-Phosphopantoate => D-4'-Phosphopantothenate. ATP + (R)-4-Phosphopantoate + beta-Alanine <=> AMP + Diphosphate + D-4'-Phosphopantothenate (R09379, EC 6.3.2.36). Catalysed by 4-phosphopantoate---beta-alanine ligase: Hrd1104_02055.
5) D-4'-Phosphopantothenate => (R)-4'-Phosphopantothenoyl-L-cysteine. Reaction R04231. No gene is listed for this step.
6) (R)-4'-Phosphopantothenoyl-L-cysteine => Pantetheine 4'-phosphate. Reaction R03269. No gene is listed for this step.
7) Pantetheine 4'-phosphate <=> Dephospho-CoA. ATP + Pantetheine 4'-phosphate <=> Diphosphate + Dephospho-CoA (R03035, EC 2.7.7.3). Catalysed by pantetheine-phosphate adenylyltransferase: Hrd1104_05455.
8) Dephospho-CoA => CoA. GTP + Dephospho-CoA <=> GDP + CoA (R12608, EC 2.7.1.237). Catalysed by GTP-dependent dephospho-CoA kinase: Hrd1104_02720.

[Reaction sequence 2 (genes listed for only part of it)]
1) L-Valine <=> 3-Methyl-2-oxobutanoic acid. L-Valine + 2-Oxoglutarate <=> 3-Methyl-2-oxobutanoic acid + L-Glutamate (R01214, EC 2.6.1.42). Catalysed by branched-chain amino acid aminotransferase: Hrd1104_00295, Hrd1104_07810.
2) 3-Methyl-2-oxobutanoic acid => 2-Dehydropantoate. Reaction R01226 (panB), as in step 1 of reaction sequence 1.
3) 2-Dehydropantoate <=> (R)-Pantoate. Reaction R02472 (Hrd1104_08430), as in step 2 of reaction sequence 1.
4) New starting compound: L-Aspartate => beta-Alanine. L-Aspartate <=> beta-Alanine + CO2 (R00489, EC 4.1.1.11). Catalysed by tyrosine decarboxylase / aspartate 1-decarboxylase: mfnA (Hrd1104_02165).
5) (R)-Pantoate + beta-Alanine => Pantothenate. Reaction R02473. No gene is listed for this step.

[Further reactions]
* Pyruvate => (S)-2-Acetolactate. (S)-2-Acetolactate + CO2 <=> 2 Pyruvate (R00226, EC 2.2.1.6). Catalysed by acetolactate synthase I/II/III large subunit: ilvB (Hrd1104_06325); acetolactate synthase I/III small subunit: ilvN (Hrd1104_06320).
* (S)-2-Acetolactate => (R)-2,3-Dihydroxy-3-methylbutanoate. (R)-2,3-Dihydroxy-3-methylbutanoate + NADP+ <=> (S)-2-Acetolactate + NADPH + H+ (R04439, EC 1.1.1.86). Catalysed by ketol-acid reductoisomerase: ilvC (Hrd1104_06315).
* (R)-2,3-Dihydroxy-3-methylbutanoate => 3-Methyl-2-oxobutanoic acid. (R)-2,3-Dihydroxy-3-methylbutanoate <=> 3-Methyl-2-oxobutanoic acid + H2O (R04441, EC 4.2.1.9). Catalysed by dihydroxy-acid dehydratase: ilvD (Hrd1104_01265), ilvD (Hrd1104_04315).

Name of this pathway: Pantothenate and CoA biosynthesis - Halorhabdus sp. CBA1104
KEGG pathway hala00770
Class: Metabolism > Metabolism of cofactors and vitamins

[Modules complete in this genome]
* Valine/isoleucine biosynthesis, pyruvate => valine / 2-oxobutanoate => isoleucine (M00019)
